Glycolysis / Gluconeogenesis in Homo sapiens
Subsystem of blankName (saracardoso/Metabolic_Models), a genome-scale metabolic model of Homo sapiens. It holds 40 reactions and 81 genes.

1. MAR03905, EC 1.1.1.1, 1.1.1.71
   ethanol + NAD+ => acetaldehyde + H+ + NADH  (cytosol)
   Genes: ADHFE1 or ADH6 or PTGR3 or ADH1A or ADH7 or ADH1B or ADH5 or ADH4 or ADH1C
   Evidence: PMID 10868354, 12491384, 12818203, 14674758, 15289102, 15299346, 15327949, 15682493, 15713978
   Rhea 25291, 25290; KEGG R00754; MetaNetX MNXR95725 Closed in the default model.

2. MAR04283, EC 1.2.1.5
   acetaldehyde + H2O + NADP+ => acetate + 2 H+ + NADPH  (cytosol)
   Genes: ALDH3B1 or ALDH3A1 or ALDH3B2 or ALDH1A3
   Evidence: PMID 16411662, 2060039, 7779080, 8155713, 8605195, 9228057
   Rhea 25299, 25298; KEGG R00711; MetaNetX MNXR95750 Closed in the default model.

3. MAR04097, EC 6.2.1.1
   acetate + ATP + CoA => acetyl-CoA + AMP + PPi  (cytosol)
   Genes: ACSS2
   Evidence: PMID 10843999, 11150295, 2884217, 4737256, 5995
   Rhea 23177, 23176; KEGG R00235; MetaNetX MNXR95413

4. MAR04133, EC 6.2.1.1
   acetate + ATP + H+ => acetyl adenylate + PPi  (cytosol)
   Genes: ACSS2
   Evidence: PMID 10843999, 14086739, 238571, 2901103
   KEGG R00316; MetaNetX MNXR105307

5. MAR04108, EC 6.2.1.1
   acetyl adenylate + CoA => acetyl-CoA + AMP + H+  (cytosol)
   Genes: ACSS2
   Evidence: PMID 10843999, 14086739, 238571, 2901103
   KEGG R00236; MetaNetX MNXR105304

6. MAR03907, EC 1.1.1.2
   ethanol + NADP+ => acetaldehyde + H+ + NADPH  (cytosol)
   Genes: AKR1A1
   KEGG R00746; MetaNetX MNXR95726

7. MAR04137, EC 1.2.4.1, 2.3.1.12, 1.8.1.4, 1.2.1.51
   CoA + NAD+ + pyruvate => acetyl-CoA + CO2 + NADH  (mitochondria)
   Genes: DLD and PDHX and (PDHA1 or PDHA2) and DLAT and PDHB
   Evidence: PMID 11079566, 2643922, 8548923, 2249846
   Rhea 28043, 28042; KEGG R00209; MetaNetX MNXR102425

8. MAR04281, EC 1.1.1.27
   H+ + NADH + pyruvate <=> L-lactate + NAD+  (peroxisome)
   Genes: LDHB or LDHA or UEVLD or LDHC or LDHAL6A or LDHAL6B
   Evidence: PMID 12042361, 17045662, 7449128, 9927705
   KEGG R00703; MetaNetX MNXR101040

9. MAR08357, EC 1.2.1.3
   acetaldehyde + H2O + NAD+ => acetate + 2 H+ + NADH  (mitochondria)
   Genes: ALDH3A2 or ALDH2 or ALDH1B1 or ALDH9A1 or ALDH7A1
   Rhea 25295, 25294; KEGG R00710; MetaNetX MNXR106570, MNXR95749

10. MAR04099, EC 6.2.1.1
   acetate + ATP + CoA => acetyl-CoA + AMP + PPi  (mitochondria)
   Genes: ACSS3 or ACSS1
   Evidence: PMID 10843999, 11150295, 2884217, 4737256, 5995
   Rhea 23177, 23176; KEGG R00235; MetaNetX MNXR95413 Closed in the default model.

11. MAR04360, EC 1.2.1.49
   H2O + methylglyoxal + NADP+ => 2 H+ + NADPH + pyruvate  (cytosol)
   Genes: PTGR3
   Evidence: PMID 20958, 4383524, 4391087, 6014, 7107625, 7107626, 7144586, 7763257, 7993370
   KEGG R00205; MetaNetX MNXR95787

12. MAR04388, EC 1.1.1.27
   H+ + NADH + pyruvate <=> L-lactate + NAD+  (cytosol)
   Genes: LDHB or LDHA or UEVLD or LDHC or LDHAL6A or LDHAL6B
   Evidence: PMID 12042361, 17045662, 7449128, 9927705
   KEGG R00703; MetaNetX MNXR101040

13. MAR04363, EC 4.2.1.11
   2-phospho-D-glycerate <=> H2O + PEP  (cytosol)
   Genes: ENO1 or ENO3 or ENO2
   Evidence: PMID 3536714, 7357031
   KEGG R00658; MetaNetX MNXR97932

14. MAR04358, EC 2.7.1.40
   ADP + H+ + PEP => ATP + pyruvate  (cytosol)
   Genes: PKM or TMEM54 or PKLR or HCN3
   Evidence: PMID 1009117, 7154942
   Rhea 18159, 18157; KEGG R00200; MetaNetX MNXR103371 Closed in the default model.

15. MAR04365, EC 5.4.2.11
   2-phospho-D-glycerate <=> 3-phospho-D-glycerate  (cytosol)
   Genes: PGAM2 or PGAM1 or BPGM or PGAM4
   Evidence: PMID 2840859, 6322090, 9688259
   KEGG R01518; MetaNetX MNXR102547

16. MAR04368, EC 2.7.2.3
   1,3-bisphospho-D-glycerate + ADP <=> 3-phospho-D-glycerate + ATP  (cytosol)
   Genes: CRISP3 or PGK1 or MIA3 or PGK2
   Evidence: PMID 367367, 4203909
   KEGG R01512; MetaNetX MNXR102538

17. MAR04370, EC 3.6.1.7
   1,3-bisphospho-D-glycerate + H2O => 3-phospho-D-glycerate + H+ + Pi  (cytosol)
   Genes: ACYP1 or ACYP2
   KEGG R01515; MetaNetX MNXR95410

18. MAR04371, EC 5.4.2.1, 5.4.2.4
   1,3-bisphospho-D-glycerate => 2,3-bisphospho-D-glycerate + H+  (cytosol)
   Genes: PGAM2 or PGAM1 or BPGM or PGAM4
   KEGG R01662; MetaNetX MNXR107112

19. MAR04372, EC 3.1.3.13
   2,3-bisphospho-D-glycerate + H2O => 3-phospho-D-glycerate + Pi  (cytosol)
   Genes: BPGM
   KEGG R01516; MetaNetX MNXR107035

20. MAR04373, EC 1.2.1.12
   1,3-bisphospho-D-glycerate + H+ + NADH <=> GAP + NAD+ + Pi  (cytosol)
   Genes: GAPDHS or GAPDH
   Evidence: PMID 12027953, 14993695, 3370218, 7144574
   KEGG R01061; MetaNetX MNXR100040

21. MAR04375, EC 4.1.2.13
   DHAP + GAP => fructose-1,6-bisphosphate  (cytosol)
   Genes: ALDOC or ALDOB or ALDOA or LOC112694756
   Evidence: PMID 10641038, 10797566, 12417303, 12676688, 1392515, 2752067
   KEGG R01068; MetaNetX MNXR99459 Closed in the default model.

22. MAR04377, EC 3.1.3.11
   fructose-1,6-bisphosphate + H2O => fructose-6-phosphate + Pi  (cytosol)
   Genes: FBP2 or FBP1
   Evidence: PMID 15295071, 214743, 3032541
   KEGG R00762; MetaNetX MNXR106670, MNXR99465 Closed in the default model.

23. MAR04379, EC 2.7.1.11
   ATP + fructose-6-phosphate => ADP + fructose-1,6-bisphosphate + H+  (cytosol)
   Genes: PFKP or PFKL or PFKM
   Evidence: PMID 12049998, 5667967
   KEGG R00756; MetaNetX MNXR102507, MNXR106666 Closed in the default model.

24. MAR04301, EC 2.7.1.11
   fructose-6-phosphate + UTP => fructose-1,6-bisphosphate + H+ + UDP  (cytosol)
   Genes: PFKP or PFKL or PFKM or CFAP410
   Evidence: PMID 11945275, 4276999
   KEGG R00769; MetaNetX MNXR105312, MNXR106676 Closed in the default model.

25. MAR04381, EC 5.3.1.9
   fructose-6-phosphate <=> glucose-6-phosphate  (cytosol)
   Genes: GPI
   Evidence: PMID 2272676, 2843500
   KEGG R00771; MetaNetX MNXR102535, MNXR106678

26. MAR04396, EC 5.4.2.2, 5.4.2.5, 5.4.2.6, 5.2.2.2
   glucose-1-phosphate <=> glucose-6-phosphate  (cytosol)
   Genes: PGM1 or PGM5 or PGM2
   Evidence: PMID 600270
   KEGG R08639; MetaNetX MNXR102528, MNXR102548

27. MAR07748, EC 5.3.1.9
   beta-D-glucose-6-phosphate <=> glucose-6-phosphate  (cytosol)
   Genes: GPI
   KEGG R02739; MetaNetX MNXR99911

28. MAR07749, EC 5.3.1.9
   beta-D-glucose-6-phosphate <=> fructose-6-phosphate  (cytosol)
   Genes: GPI
   KEGG R03321; MetaNetX MNXR99910

29. MAR04391, EC 5.3.1.1
   DHAP <=> GAP  (cytosol)
   Genes: TPI1
   Evidence: PMID 1168838, 15262334, 15522269, 1959537, 2339591
   KEGG R01015; MetaNetX MNXR104918

30. MAR04521, EC 3.1.3.9
   glucose-6-phosphate + H2O => glucose + Pi  (endoplasmic reticulum)
   Genes: G6PC1 or G6PC3 or G6PC2
   Evidence: PMID 12101013, 12485600, 1662952, 6291517, 6321405, 6935637
   KEGG R00303; MetaNetX MNXR99912

31. MAR06410, EC 1.2.4.1
   H+ + lipoamide + pyruvate => CO2 + S-acetyldihydrolipoamide  (mitochondria)
   Genes: (PDHA1 and PDHB) or (PDHA2 and PDHB)
   Evidence: PMID 18032470, 2323578, 2748588
   KEGG R01699; MetaNetX MNXR102427, MNXR107129

32. MAR06412, EC 2.3.1.12
   CoA + S-acetyldihydrolipoamide => acetyl-CoA + dihydrolipoamide  (mitochondria)
   Genes: (DLD and PDHA1 and DLAT and PDHB) or (DLD and DLAT and PDHA2 and PDHB)
   Evidence: PMID 12108679, 14741190
   KEGG R02569; MetaNetX MNXR102430, MNXR107584

33. MAR07745, EC 5.1.3.3
   beta-D-glucose <=> glucose  (cytosol)
   Genes: GALM
   KEGG R01602; MetaNetX MNXR107082

34. MAR04394, EC 2.7.1.1, 2.7.1.2, 2.7.1.147
   ATP + glucose => ADP + glucose-6-phosphate + H+  (cytosol)
   Genes: GCK or HKDC1 or HK1 or ADPGK or HK2 or HK3
   Evidence: PMID 16906315, 7061426, 7150652, 8717435
   KEGG R00299; MetaNetX MNXR100612 Closed in the default model.

35. MAR07746, EC 2.7.1.1, 2.7.1.2
   ATP + beta-D-glucose => ADP + beta-D-glucose-6-phosphate + H+  (cytosol)
   Genes: GCK or HKDC1 or HK1 or HK2 or HK3
   KEGG R01600; MetaNetX MNXR107081 Closed in the default model.

36. MAR07747, EC 2.7.1.147
   ADP + beta-D-glucose => AMP + beta-D-glucose-6-phosphate + H+  (cytosol)
   Genes: ADPGK
   KEGG R09086; MetaNetX MNXR112530

37. MAR08360, EC 1.11.1.6
   ethanol + H2O2 => acetaldehyde + 2 H2O  (peroxisome)
   Genes: CAT
   MetaNetX MNXR96461

38. MAR08757
   ethanol + H+ + NADPH + O2 => acetaldehyde + 2 H2O + NADP+  (cytosol)
   Genes: CYP2E1
   MetaNetX MNXR97980 Closed in the default model.

39. Glycerol-3-Phosphate Dehydrogenase (FAD), Mitochondrial (MAR01169), EC 1.1.99.5
   FAD [mitochondria] + sn-glycerol-3-phosphate [cytosol] => DHAP [cytosol] + FADH2 [mitochondria]
   Genes: GPD2
   Evidence: PMID 11385633, 8549872
   MetaNetX MNXR99878

40. MAR04355, EC 4.1.2.13
   DHAP + erythrose-4-phosphate => sedoheptulose-1,7-bisphosphate  (cytosol)
   Genes: ALDOC or ALDOB or ALDOA or LOC112694756
   Evidence: PMID 10214945, 2198022, 4052378, 4084320, 6952783
   KEGG R01829; MetaNetX MNXR105337, MNXR99461 Closed in the default model.

Genes: ADHFE1, ADH6, PTGR3, ADH1A, ADH7, ADH1B, ADH5, ADH4, ADH1C, AKR1A1, ACSS2, ACSS3, ACSS1, DLD, PDHX, PDHA1, PDHA2, DLAT, PDHB, LDHB, LDHA, UEVLD, LDHC, LDHAL6A, LDHAL6B, ALDH3B1, ALDH3A1, ALDH3B2, ALDH1A3, ALDH3A2, ALDH2, ALDH1B1, ALDH9A1, ALDH7A1, PFKP, PFKL, PFKM, CFAP410, ALDOC, ALDOB, ALDOA, LOC112694756, PKM, TMEM54, PKLR, HCN3, ENO1, ENO3, ENO2, PGAM2, PGAM1, BPGM, PGAM4, CRISP3, PGK1, MIA3, PGK2, ACYP1, ACYP2, GAPDHS, GAPDH, FBP2, FBP1, GPI, TPI1, GCK, HKDC1, HK1, ADPGK, HK2, HK3, PGM1, PGM5, PGM2, G6PC1, G6PC3, G6PC2, GALM, CAT, CYP2E1, GPD2